Aflatoxin biosynthesis in Helicobacter pylori (strain G27)
Subsystem of Path2Models BMID000000140840, a genome-scale metabolic model of Helicobacter pylori (strain G27). It holds 1 reaction and 4 genes.
The model assigns no subsystems; reactions are grouped by the KEGG pathway of their KEGG reaction, so a group may be only a fragment of its pathway. Arrows are two-way because the pipeline did not curate directions.

reaction | equation | compartment | EC | gene rule | PMID
MNXR358_i: Acetyl-CoA:carbon-dioxide ligase (ADP-forming) | H(+) + malonyl-CoA(5-) + ADP + phosphate <=> acetyl-CoA(4-) + ATP + bicarbonate | intracellular | 6.4.1.2 | HPG27_1026 or HPG27_1027 or HPG27_517 or HPG27_898 | -

Genes: HPG27_1026, HPG27_1027, HPG27_517, HPG27_898